A KEGG organism pathway
Organism: Synechococcus sp. JA-3-3Ab (Prokaryotes > Bacteria > Cyanobacteriota > Synechococcus)
Derived from the reference map by orthology, which does not show that the pathway is active here.

## Reaction sequence 1
Step 1: CO2 + D-Ribulose 1,5-bisphosphate => 3-Phospho-D-glycerate. D-Ribulose 1,5-bisphosphate + CO2 + H2O <=> 2 3-Phospho-D-glycerate (R00024, EC 4.1.1.39). Catalysed by ribulose-bisphosphate carboxylase large chain: cbbL (CYA_1194); ribulose-bisphosphate carboxylase small chain: cbbS (CYA_1196).
Step 2: 3-Phospho-D-glycerate <=> 3-Phospho-D-glyceroyl phosphate. ATP + 3-Phospho-D-glycerate <=> ADP + 3-Phospho-D-glyceroyl phosphate (R01512, EC 2.7.2.3). Catalysed by phosphoglycerate kinase: pgk (CYA_0315).
Step 3: 3-Phospho-D-glyceroyl phosphate <=> D-Glyceraldehyde 3-phosphate. D-Glyceraldehyde 3-phosphate + Orthophosphate + NAD+ <=> 3-Phospho-D-glyceroyl phosphate + NADH + H+ (R01061, EC 1.2.1.12, 1.2.1.59). Catalysed by glyceraldehyde 3-phosphate dehydrogenase (phosphorylating): gap-1 (CYA_0020); glyceraldehyde-3-phosphate dehydrogenase (NAD(P)+) (phosphorylating): gap-2 (CYA_0325). Alternatively: D-Glyceraldehyde 3-phosphate + Orthophosphate + NADP+ <=> 3-Phospho-D-glyceroyl phosphate + NADPH + H+ (R01063, EC 1.2.1.59). Catalysed by glyceraldehyde-3-phosphate dehydrogenase (NAD(P)+) (phosphorylating): gap-2.
Step 4: D-Glyceraldehyde 3-phosphate <=> Glycerone phosphate (R01015, EC 5.3.1.1). Catalysed by triosephosphate isomerase (TIM): tpiA (CYA_0398).
Step 5: D-Glyceraldehyde 3-phosphate + Glycerone phosphate <=> D-Fructose 1,6-bisphosphate. D-Fructose 1,6-bisphosphate <=> Glycerone phosphate + D-Glyceraldehyde 3-phosphate (R01068, EC 4.1.2.13). Catalysed by fructose-bisphosphate aldolase, class II: fba (CYA_1500).
Step 6: D-Fructose 1,6-bisphosphate => D-Fructose 6-phosphate. D-Fructose 1,6-bisphosphate + H2O <=> D-Fructose 6-phosphate + Orthophosphate (R00762, EC 3.1.3.11). Catalysed by fructose-1,6-bisphosphatase I: fbp (CYA_1698); fructose-1,6-bisphosphatase II / sedoheptulose-1,7-bisphosphatase: glpX (CYA_0542).
Step 7: D-Fructose 6-phosphate + D-Glyceraldehyde 3-phosphate <=> D-Erythrose 4-phosphate + D-Xylulose 5-phosphate (R01067, EC 2.2.1.1). Catalysed by transketolase: tkt (CYA_2346).
Step 8: D-Erythrose 4-phosphate + Glycerone phosphate => Sedoheptulose 1,7-bisphosphate. Sedoheptulose 1,7-bisphosphate <=> Glycerone phosphate + D-Erythrose 4-phosphate (R01829, EC 4.1.2.13). Catalysed by fructose-bisphosphate aldolase, class II: fba.
Step 9: From the product of step 7: D-Erythrose 4-phosphate + D-Fructose 6-phosphate <=> Sedoheptulose 7-phosphate + D-Glyceraldehyde 3-phosphate. Sedoheptulose 7-phosphate + D-Glyceraldehyde 3-phosphate <=> D-Erythrose 4-phosphate + D-Fructose 6-phosphate (R08575, EC 2.2.1.2). Catalysed by transaldolase: tal (CYA_0725).
Step 10: From the product of step 8: Sedoheptulose 1,7-bisphosphate => Sedoheptulose 7-phosphate. Sedoheptulose 1,7-bisphosphate + H2O <=> Sedoheptulose 7-phosphate + Orthophosphate (R01845, EC 3.1.3.11, 3.1.3.37). Catalysed by fructose-1,6-bisphosphatase II / sedoheptulose-1,7-bisphosphatase: glpX.
Step 11: Sedoheptulose 7-phosphate + D-Glyceraldehyde 3-phosphate <=> D-Ribose 5-phosphate + D-Xylulose 5-phosphate (R01641, EC 2.2.1.1). Catalysed by transketolase: tkt.
Step 12: D-Ribose 5-phosphate <=> D-Ribulose 5-phosphate (R01056, EC 5.3.1.6). Catalysed by ribose 5-phosphate isomerase A: rpiA (CYA_2325).
Step 13: From the product of step 11: D-Xylulose 5-phosphate <=> D-Ribulose 5-phosphate. D-Ribulose 5-phosphate <=> D-Xylulose 5-phosphate (R01529, EC 5.1.3.1). Catalysed by ribulose-phosphate 3-epimerase: rpe (CYA_0084).
Step 14: D-Ribulose 5-phosphate => D-Ribulose 1,5-bisphosphate. ATP + D-Ribulose 5-phosphate <=> ADP + D-Ribulose 1,5-bisphosphate (R01523, EC 2.7.1.19). Catalysed by phosphoribulokinase: prk (CYA_1258).

## Reaction sequence 2
Step 1: beta-D-Glucose 6-phosphate => D-Glucono-1,5-lactone 6-phosphate. beta-D-Glucose 6-phosphate + NADP+ <=> D-Glucono-1,5-lactone 6-phosphate + NADPH + H+ (R02736, EC 1.1.1.363, 1.1.1.49). Catalysed by glucose-6-phosphate 1-dehydrogenase: zwf (CYA_1699). Alternatively: beta-D-Glucose 6-phosphate + NAD+ <=> D-Glucono-1,5-lactone 6-phosphate + NADH + H+ (R10907, EC 1.1.1.363). Catalysed by glucose-6-phosphate 1-dehydrogenase: zwf.
Step 2: D-Glucono-1,5-lactone 6-phosphate => 6-Phospho-D-gluconate. D-Glucono-1,5-lactone 6-phosphate + H2O <=> 6-Phospho-D-gluconate (R02035, EC 3.1.1.31). Catalysed by 6-phosphogluconolactonase: pgl (CYA_1259).
Step 3: 6-Phospho-D-gluconate => D-Ribulose 5-phosphate. 6-Phospho-D-gluconate + NADP+ <=> D-Ribulose 5-phosphate + CO2 + NADPH + H+ (R01528, EC 1.1.1.44). Catalysed by 6-phosphogluconate dehydrogenase: gnd (CYA_0947). Alternatively: 6-Phospho-D-gluconate + NAD+ <=> D-Ribulose 5-phosphate + CO2 + NADH + H+ (R10221, EC 1.1.1.343). Catalysed by 6-phosphogluconate dehydrogenase: gnd.
Step 4: D-Ribulose 5-phosphate <=> D-Xylulose 5-phosphate. Reaction R01529 (rpe), as in step 13 of reaction sequence 1.
Step 5: From the product of step 3: D-Ribulose 5-phosphate <=> D-Ribose 5-phosphate. Reaction R01056 (rpiA), as in step 12 of reaction sequence 1.
Step 6: D-Ribose 5-phosphate + D-Xylulose 5-phosphate <=> Sedoheptulose 7-phosphate + D-Glyceraldehyde 3-phosphate. Reaction R01641 (tkt), as in step 11 of reaction sequence 1.
Step 7: Sedoheptulose 7-phosphate + D-Glyceraldehyde 3-phosphate <=> D-Erythrose 4-phosphate + D-Fructose 6-phosphate. Reaction R08575 (tal), as in step 9 of reaction sequence 1.
Step 8: D-Erythrose 4-phosphate + D-Xylulose 5-phosphate <=> D-Fructose 6-phosphate + D-Glyceraldehyde 3-phosphate. Reaction R01067 (tkt), as in step 7 of reaction sequence 1.
Step 9: D-Fructose 6-phosphate <=> alpha-D-Glucose 6-phosphate. alpha-D-Glucose 6-phosphate <=> D-Fructose 6-phosphate (R13199, EC 5.3.1.9). Catalysed by glucose-6-phosphate isomerase: pgi (CYA_0387).
Step 10: alpha-D-Glucose 6-phosphate <=> beta-D-Glucose 6-phosphate (R02739, EC 5.3.1.9). Catalysed by glucose-6-phosphate isomerase: pgi.

## Reaction sequence 3
Step 1: Glycerone phosphate <=> D-Glyceraldehyde 3-phosphate. Reaction R01015 (tpiA), as in step 4 of reaction sequence 1.
Step 2: D-Glyceraldehyde 3-phosphate <=> 3-Phospho-D-glyceroyl phosphate. Reaction R01061 (gap-1, gap-2), as in step 3 of reaction sequence 1. Alternatively: Reaction R01063 (gap-2), as in step 3 of reaction sequence 1.
Step 3: 3-Phospho-D-glyceroyl phosphate <=> 3-Phospho-D-glycerate. Reaction R01512 (pgk), as in step 2 of reaction sequence 1.
Step 4: 3-Phospho-D-glycerate <=> 2-Phospho-D-glycerate. 2-Phospho-D-glycerate <=> 3-Phospho-D-glycerate (R01518, EC 5.4.2.12). Catalysed by 2,3-bisphosphoglycerate-independent phosphoglycerate mutase: gpmI (CYA_2123).
Step 5: 2-Phospho-D-glycerate <=> Phosphoenolpyruvate. 2-Phospho-D-glycerate <=> Phosphoenolpyruvate + H2O (R00658, EC 4.2.1.11). Catalysed by enolase 1/2/3: eno (CYA_2554).
Step 6: Phosphoenolpyruvate => Pyruvate. ATP + Pyruvate <=> ADP + Phosphoenolpyruvate (R00200, EC 2.7.1.40). Catalysed by pyruvate kinase: CYA_1210, pyk (CYA_2206).

## Reaction sequence 4
Step 1: Glycine + Lipoylprotein <=> [Protein]-S8-aminomethyldihydrolipoyllysine + CO2 (R03425, EC 1.4.4.2). Catalysed by glycine cleavage system P protein (glycine dehydrogenase): gcvP (CYA_2098).
Step 2: [Protein]-S8-aminomethyldihydrolipoyllysine + Tetrahydrofolate <=> Dihydrolipoylprotein + 5,10-Methylenetetrahydrofolate + Ammonia (R04125, EC 2.1.2.10). Catalysed by glycine cleavage system T protein (aminomethyltransferase): gcvT (CYA_1242).
Step 3: Dihydrolipoylprotein => Lipoylprotein. Dihydrolipoylprotein + NAD+ <=> Lipoylprotein + NADH + H+ (R03815, EC 1.8.1.4). Catalysed by dihydrolipoyl dehydrogenase: lpdA (CYA_2059).
Step 4: From the substrate of step 2: Glycine + Tetrahydrofolate => Ammonia + 5,10-Methylenetetrahydrofolate. Glycine + Tetrahydrofolate + NAD+ <=> 5,10-Methylenetetrahydrofolate + Ammonia + CO2 + NADH + H+ (R01221, EC 1.4.1.27). Catalysed by glycine cleavage system P protein (glycine dehydrogenase): gcvP; dihydrolipoyl dehydrogenase: lpdA; glycine cleavage system T protein (aminomethyltransferase): gcvT; glycine cleavage system H protein: gcvH (CYA_0482).

## Reaction sequence 5
Step 1: Oxaloacetate + Acetyl-CoA <=> Citrate. Citrate + CoA <=> Acetyl-CoA + H2O + Oxaloacetate (R00351, EC 2.3.3.1, 2.3.3.5). Catalysed by citrate synthase: CYA_1739.
Step 2: Citrate => Isocitrate. Citrate <=> cis-Aconitate + H2O (R01325, EC 4.2.1.3). Catalysed by aconitate hydratase 2 / 2-methylisocitrate dehydratase: acnB (CYA_1444). Then: Isocitrate <=> cis-Aconitate + H2O (R01900, EC 4.2.1.3). Catalysed by aconitate hydratase 2 / 2-methylisocitrate dehydratase: acnB. Alternatively: Citrate <=> Isocitrate (R01324, EC 4.2.1.3). Catalysed by aconitate hydratase 2 / 2-methylisocitrate dehydratase: acnB.
Step 3: Isocitrate <=> 2-Oxoglutarate. Isocitrate + NAD+ <=> 2-Oxoglutarate + CO2 + NADH + H+ (R00709, EC 1.1.1.41). Catalysed by isocitrate dehydrogenase (NAD+): CYA_1467.

## Reaction sequence 6
Step 1: L-Serine => O-Acetyl-L-serine. L-Serine + Acetyl-CoA <=> O-Acetyl-L-serine + CoA (R00586, EC 2.3.1.30). Catalysed by serine O-acetyltransferase: cysE (CYA_0556).
Step 2: O-Acetyl-L-serine + Hydrogen sulfide => L-Cysteine. O-Acetyl-L-serine + Hydrogen sulfide <=> L-Cysteine + Acetate (R00897, EC 2.5.1.47). Catalysed by cysteine synthase: cysK (CYA_1702).

## Further reactions
  Acetyl-CoA => Malonyl-CoA. ATP + Acetyl-CoA + HCO3- <=> ADP + Orthophosphate + Malonyl-CoA (R00742, EC 6.4.1.2). Catalysed by acetyl-CoA carboxylase, biotin carboxylase subunit: accC (CYA_0852); acetyl-CoA carboxylase carboxyl transferase subunit alpha: accA (CYA_2152); acetyl-CoA carboxylase carboxyl transferase subunit beta: accD (CYA_2104); acetyl-CoA carboxylase biotin carboxyl carrier protein: accB (CYA_1271).
  Succinate <=> Fumarate. Quinone + Succinate <=> Hydroquinone + Fumarate (R02164, EC 1.3.5.1). Catalysed by succinate dehydrogenase flavoprotein subunit: CYA_0688.
  Fumarate <=> (S)-Malate. (S)-Malate <=> Fumarate + H2O (R01082, EC 4.2.1.2). Catalysed by fumarate hydratase, class II: CYA_2142.
  Pyruvate => Phosphoenolpyruvate. ATP + Pyruvate + H2O <=> AMP + Phosphoenolpyruvate + Orthophosphate (R00199, EC 2.7.9.2). Catalysed by pyruvate, water dikinase: ppsA (CYA_0741).
  Phosphoenolpyruvate => Oxaloacetate. Orthophosphate + Oxaloacetate <=> H2O + Phosphoenolpyruvate + CO2 (R00345, EC 4.1.1.31). Catalysed by phosphoenolpyruvate carboxylase: ppc (CYA_0838).
  alpha-D-Glucose => alpha-D-Glucose 6-phosphate. ATP + alpha-D-Glucose <=> ADP + alpha-D-Glucose 6-phosphate (R01786, EC 2.7.1.2). Catalysed by glucokinase: glk (CYA_2134).
  D-Ribulose 1,5-bisphosphate => 2-Phosphoglycolate + 3-Phospho-D-glycerate. D-Ribulose 1,5-bisphosphate + Oxygen <=> 3-Phospho-D-glycerate + 2-Phosphoglycolate (R03140, EC 4.1.1.39). Catalysed by ribulose-bisphosphate carboxylase large chain: cbbL; ribulose-bisphosphate carboxylase small chain: cbbS.
  Glycine => L-Serine. 5,10-Methylenetetrahydrofolate + Glycine + H2O <=> Tetrahydrofolate + L-Serine (R00945, EC 2.1.2.1). Catalysed by glycine hydroxymethyltransferase: glyA (CYA_2015).
  (S)-Malate <=> Pyruvate. (S)-Malate + NAD+ <=> Pyruvate + CO2 + NADH + H+ (R00214, EC 1.1.1.38). Catalysed by malate dehydrogenase (oxaloacetate-decarboxylating): CYA_0662.
  Acetate <=> Acetyl phosphate. ATP + Acetate <=> ADP + Acetyl phosphate (R00315, EC 2.7.2.1). Catalysed by acetate kinase: ackA (CYA_2688).
  10-Formyltetrahydrofolate => 5,10-Methenyltetrahydrofolate. 5,10-Methenyltetrahydrofolate + H2O <=> 10-Formyltetrahydrofolate + H+ (R01655, EC 3.5.4.9). Catalysed by methylenetetrahydrofolate dehydrogenase (NADP+) / methenyltetrahydrofolate cyclohydrolase: folD (CYA_1974).
  5,10-Methenyltetrahydrofolate => 5,10-Methylenetetrahydrofolate. 5,10-Methylenetetrahydrofolate + NADP+ <=> 5,10-Methenyltetrahydrofolate + NADPH (R01220, EC 1.5.1.5). Catalysed by methylenetetrahydrofolate dehydrogenase (NADP+) / methenyltetrahydrofolate cyclohydrolase: folD.
  5,10-Methylenetetrahydrofolate => 5-Methyltetrahydrofolate. 5-Methyltetrahydrofolate + NAD+ <=> 5,10-Methylenetetrahydrofolate + NADH + H+ (R07168, EC 1.5.1.54). Catalysed by methylenetetrahydrofolate reductase (NADH): CYA_1304.
  2-Dehydro-3-deoxy-6-phospho-D-gluconate <=> D-Glyceraldehyde 3-phosphate + Pyruvate (R05605, EC 4.1.2.14). Catalysed by 2-dehydro-3-deoxyphosphogluconate aldolase / (4S)-4-hydroxy-2-oxoglutarate aldolase: eda (CYA_1625).
  3-Phospho-D-glycerate => 3-Phosphonooxypyruvate. 3-Phospho-D-glycerate + NAD+ <=> 3-Phosphonooxypyruvate + NADH + H+ (R01513, EC 1.1.1.95). Catalysed by D-3-phosphoglycerate dehydrogenase / 2-oxoglutarate reductase: serA (CYA_1354).
  D-Ribose 5-phosphate <=> 5-Phospho-alpha-D-ribose 1-diphosphate. ATP + D-Ribose 5-phosphate <=> AMP + 5-Phospho-alpha-D-ribose 1-diphosphate (R01049, EC 2.7.6.1). Catalysed by ribose-phosphate pyrophosphokinase: prs (CYA_2887).
  (Z)-But-2-ene-1,2,3-tricarboxylate <=> (2S,3R)-3-Hydroxybutane-1,2,3-tricarboxylate. (2S,3R)-3-Hydroxybutane-1,2,3-tricarboxylate <=> (Z)-But-2-ene-1,2,3-tricarboxylate + H2O (R04425, EC 4.2.1.99). Catalysed by aconitate hydratase 2 / 2-methylisocitrate dehydratase: acnB.
  Pyruvate => Acetyl-CoA. Pyruvate + CoA + NAD+ <=> Acetyl-CoA + CO2 + NADH + H+ (R00209, EC 1.2.1.104). Catalysed by pyruvate dehydrogenase E1 component subunit alpha: CYA_0519; pyruvate dehydrogenase E1 component subunit beta: CYA_2326; dihydrolipoyl dehydrogenase: lpdA; pyruvate dehydrogenase E2 component (dihydrolipoyllysine-residue acetyltransferase): CYA_0742.
  2-Oxoglutarate => Succinyl-CoA. 2-Oxoglutarate + CoA + NAD+ <=> Succinyl-CoA + CO2 + NADH + H+ (R08549, EC 1.2.1.105). Catalysed by dihydrolipoyl dehydrogenase: lpdA.
  alpha-D-Glucose 6-phosphate <=> beta-D-Fructose 6-phosphate (R02740, EC 5.3.1.9). Catalysed by glucose-6-phosphate isomerase: pgi.
  L-Serine => Ammonia + Pyruvate. L-Serine <=> Pyruvate + Ammonia (R00220, EC 4.3.1.19). Catalysed by threonine dehydratase: ilvA (CYA_0143).
  Formamide => Formate + Ammonia. Formamide + H2O <=> Formate + Ammonia (R00524, EC 3.5.1.49). Catalysed by formamidase: CYA_2435.

The pathway described above: Carbon metabolism - Synechococcus sp. JA-3-3Ab
KEGG pathway cya01200
Class: Pathway map

Carbon metabolism is the most basic aspect of life. This map presents an overall view of central carbon metabolism, where the number of carbons is shown for each compound denoted by a circle, excluding a cofactor (CoA, CoM, THF, or THMPT) that is replaced by an asterisk. The map contains carbon utilization pathways of glycolysis (map00010), pentose phosphate pathway (map00030), and citrate cycle (map00020), and six known carbon fixation pathways (map00710 and map00720) as well as some pathways of methane metabolism (map00680). The six carbon fixation pathways are: (1) reductive pentose phosphate cycle (Calvin cycle) in plants and cyanobacteria that perform oxygenic photosynthesis, (2) reductive citrate cycle in photosynthetic green sulfur bacteria and some chemolithoautotrophs, (3) 3-hydroxypropionate bi-cycle in photosynthetic green nonsulfur bacteria, two variants of 4-hydroxybutyrate pathways in Crenarchaeota called (4) hydroxypropionate-hydroxybutyrate cycle and (5) dicarboxylate-hydroxybutyrate cycle, and (6) reductive acetyl-CoA pathway in methanogenic bacteria.

## Modules complete in this genome
  Cysteine biosynthesis, serine => cysteine (M00021)
  Citrate cycle, first carbon oxidation, oxaloacetate => 2-oxoglutarate (M00010)
  Glycolysis, core module involving three-carbon compounds (M00002)
  Pentose phosphate pathway (Pentose phosphate cycle) (M00004)
  PRPP biosynthesis, ribose-5P => PRPP (M00005)
  Pentose phosphate pathway, oxidative phase, glucose-6P => ribulose-5P (M00006)
  Pentose phosphate pathway, non-oxidative phase, fructose-6P => ribose-5P (M00007)
  Glycine cleavage system (M00621)
  Pyruvate oxidation, pyruvate => acetyl-CoA (M00307)
  Reductive pentose phosphate cycle (Calvin cycle) (M00165)
